One subsystem of Path2Models BMID000000141652, a genome-scale metabolic model of Nitrobacter hamburgensis (strain X14 / DSM 10229): 43 reactions and 68 genes.
The model assigns no subsystems; reactions are grouped by the KEGG pathway of their KEGG reaction, so a group may be only a fragment of its pathway. Arrows are two-way because the pipeline did not curate directions.

reaction | equation | compartment | EC | gene rule | PMID
Acetyl-CoA:acetyl-CoA C-acetyltransferase | CoA + acetoacetyl-CoA(4-) <-> 2 acetyl-CoA(4-) | intracellular | 2.3.1.16, 2.3.1.9 | Nham_1086 or Nham_2560 | -
acetyl-CoA:enzyme N6-(dihydrolipoyl)lysine S-acetyltransferase | dihydrolipoylprotein + acetyl-CoA(4-) <-> CoA + [Dihydrolipoyllysine-residue acetyltransferase] S-acetyldihydrolipoyllysine | intracellular | 2.3.1.12 | Nham_1751 or Nham_3107 or Nham_0537 or Nham_1749 or Nham_1750 or Nham_1752 or Nham_3108 or Nham_3109 | -
R03270 | H(+) + [Dihydrolipoyllysine-residue acetyltransferase] S-acetyldihydrolipoyllysine + Thiamine diphosphate <-> 2-Hydroxyethyl-ThPP + Enzyme N6-(lipoyl)lysine | intracellular | 1.2.4.1 | Nham_1749 or Nham_1750 or Nham_3108 or Nham_3109 or Nham_0537 or Nham_1751 or Nham_1752 or Nham_3107 | -
pyruvate:thiamin diphosphate acetaldehydetransferase (decarboxylating) | H(+) + H(+) + pyruvate + Thiamine diphosphate <-> CO(2) + 2-Hydroxyethyl-ThPP | intracellular | 1.2.4.1, 2.2.1.6, 4.1.1.1 | Nham_1749 or Nham_1750 or Nham_3108 or Nham_3109 or Nham_2721 or Nham_2722 or Nham_0537 or Nham_1751 or Nham_1752 or Nham_3107 or MetaCyc_GHP7_1776_MONOMER or MetaCyc_GHP7_1777_MONOMER or MetaCyc_GHP7_3160_MONOMER | -
ATP:oxaloacetate carboxy-lyase (transphosphorylating;phosphoenolpyruvate-forming) | CO(2) + ADP + phosphoenolpyruvate <-> ATP + oxaloacetate | intracellular | 4.1.1.49 | Nham_0445 or Nham_2691 or MetaCyc_GHP7_451_MONOMER | -
(S)-malate:NAD+ oxidoreductase | H(+) + NADH(2-) + oxaloacetate <-> NAD(+) + (S)-malate | intracellular | 1.1.1.299, 1.1.1.37, 1.1.1.38 | Nham_0545 or MetaCyc_GHP7_554_MONOMER | -
(S)-malate hydro-lyase (fumarate-forming) | H2O + fumarate(2-) <-> (S)-malate | intracellular | 4.2.1.2 | Nham_2732 or MetaCyc_GHP7_2779_MONOMER | -
(S)-Malate:NADP+ oxidoreductase(oxaloacetate-decarboxylating) | CO(2) + pyruvate + NADPH <-> NADP(+) + (S)-malate | intracellular | 1.1.1.38, 1.1.1.39, 1.1.1.40, 4.1.1.3 | Nham_2110 or MetaCyc_GHP7_2142_MONOMER | -
acetyl-CoA:glyoxylate C-acetyltransferase (thioester-hydrolysing, carboxymethyl-forming) | H2O + acetyl-CoA(4-) + glyoxylate <-> H(+) + CoA + (S)-malate | intracellular | 2.3.3.9, 4.1.3.2 | Nham_3565 or MetaCyc_GHP7_3621_MONOMER | -
(S)-malate:NAD+ oxidoreductase (decarboxylating) | NAD(+) + (S)-malate <-> NADH(2-) + CO(2) + pyruvate | intracellular | 1.1.1.38, 1.1.1.39, 1.1.1.40, 4.1.1.3 | Nham_2110 or MetaCyc_GHP7_2142_MONOMER | -
phosphate:oxaloacetate carboxy-lyase (adding phosphate;phosphoenolpyruvate-forming) | H(+) + oxaloacetate + phosphate <-> CO(2) + H2O + phosphoenolpyruvate | intracellular | 4.1.1.31 | Nham_2691 or Nham_0445 | -
pyruvate:ubiquinone oxidoreductase | H2O + pyruvate + Ubiquinone <-> CO(2) + acetate + Ubiquinol | intracellular | 1.2.5.1 | Nham_4190 | -
Acetaldehyde:NAD+ oxidoreductase | H2O + acetaldehyde + NAD(+) <-> 2 H(+) + NADH(2-) + acetate | intracellular | 1.17.1.4, 1.2.1.18, 1.2.1.19, 1.2.1.21, 1.2.1.22, 1.2.1.24, 1.2.1.28, 1.2.1.3, 1.2.1.31, 1.2.1.32, 1.2.1.36, 1.2.1.39, 1.2.1.41, 1.2.1.46, 1.2.1.47, 1.2.1.48, 1.2.1.5, 1.2.1.69, 1.2.1.8, 1.5.1.12 | Nham_3110 or MetaCyc_GHP7_953_MONOMER or MetaCyc_GHP7_3161_MONOMER | -
ATP:acetate phosphotransferase | acetyl phosphate(2-) + ADP <-> acetate + ATP | intracellular | 2.7.2.1, 2.7.2.15 | Nham_0865 or Nham_1895 or Nham_4372 or MetaCyc_GHP7_4438_MONOMER or MetaCyc_GHP7_1924_MONOMER or MetaCyc_GHP7_884_MONOMER | -
ATP:acetate adenylyltransferase | H(+) + acetate + ATP <-> diphosphate(3-) + acetyl AMP | intracellular | 6.2.1.1 | Nham_0558 or Nham_2555 | -
acetyl adenylate:CoA acetyltransferase | H(+) + AMP + acetyl-CoA(4-) <-> CoA + acetyl AMP | intracellular | 6.2.1.1 | Nham_0558 or Nham_2555 | -
ATP:pyruvate,phosphate phosphotransferase | pyruvate + ATP + phosphate <-> H(+) + diphosphate(3-) + AMP + phosphoenolpyruvate | intracellular | 2.7.9.1 | Nham_3505 or MetaCyc_GHP7_3561_MONOMER | -
ATP:pyruvate 2-O-phosphotransferase | pyruvate + ATP <-> H(+) + ADP + phosphoenolpyruvate | intracellular | 2.7.1.40 | Nham_1218 or Nham_2122 or MetaCyc_GHP7_1238_MONOMER | -
NTP:pyruvate O2-phosphotransferase | pyruvate + ribonucleoside triphosphate <-> ribonucleoside diphosphate + phosphoenolpyruvate | intracellular | 2.7.1.40 | Nham_1218 | -
GTP:oxaloacetate carboxy-lyase (adding GTP;phosphoenolpyruvate-forming) | H(+) + oxaloacetate + GTP <-> CO(2) + GDP(2-) + phosphoenolpyruvate | intracellular | 4.1.1.32 | Nham_0445 or Nham_2691 | -
pyruvate:ferredoxin 2-oxidoreductase (CoA-acetylating) | H(+) + CO(2) + reduced ferredoxin + acetyl-CoA(4-) <-> CoA + oxidized ferredoxin + pyruvate | intracellular | 1.2.7.-, 1.2.7.1 | Nham_0537 or Nham_0889 or Nham_1749 or Nham_1750 or Nham_1751 or Nham_1752 or Nham_3107 or Nham_3108 or Nham_3109 | -
Acetyl-CoA:formate C-acetyltransferase | CoA + pyruvate <-> acetyl-CoA(4-) + formate | intracellular | 1.97.1.4, 2.3.1.54 | Nham_0889 or Nham_0537 or Nham_1749 or Nham_1750 or Nham_1751 or Nham_1752 or Nham_3107 or Nham_3108 or Nham_3109 or MetaCyc_GHP7_908_MONOMER | -
acetyl-CoA:3-methyl-2-oxobutanoate C-acetyltransferase (thioester-hydrolysing, carboxymethyl-forming) | H2O + acetyl-CoA(4-) + 3-methyl-2-oxobutanoate <-> H(+) + CoA + (2S)-2-isopropylmalate(2-) | intracellular | 2.3.3.13, 4.1.3.12 | Nham_1490 or Nham_2715 or MetaCyc_GHP7_1511_MONOMER or MetaCyc_GHP7_2761_MONOMER | -
acetyl-CoA:phosphate acetyltransferase | CoA + acetyl phosphate(2-) <-> acetyl-CoA(4-) + phosphate | intracellular | 2.3.1.8 | Nham_0864 or MetaCyc_GHP7_883_MONOMER | -
Acetyl-CoA:carbon-dioxide ligase (ADP-forming) | H(+) + malonyl-CoA(5-) + ADP + phosphate <-> acetyl-CoA(4-) + ATP + bicarbonate | intracellular | 6.4.1.2 | Nham_0061 or Nham_0487 or Nham_2188 or Nham_2189 | -
Pyruvate:carbon-dioxide ligase (ADP-forming) | pyruvate + ATP + bicarbonate <-> H(+) + oxaloacetate + ADP + phosphate | intracellular | 6.4.1.1 | - | -
(S)-Lactate:oxaloacetate oxidoreductase | pyruvate + (S)-malate <-> (S)-lactate + oxaloacetate | intracellular | 1.1.99.7 | Nham_1112 | -
(S)-Lactate:ferricytochrome-c 2-oxidoreductase | 2 H(+) + pyruvate + 2 ferrocytochrome c <-> (S)-lactate + 2 ferricytochrome c | intracellular | 1.1.2.3 | Nham_1112 | -
(S)-Lactate:NAD+ oxidoreductase | H(+) + NADH(2-) + pyruvate <-> (S)-lactate + NAD(+) | intracellular | 1.1.1.27 | Nham_1112 or MetaCyc_GHP7_554_MONOMER | -
(S)-lactaldehyde:NAD+ oxidoreductase | H2O + (S)-lactaldehyde + NAD(+) <-> 2 H(+) + NADH(2-) + (S)-lactate | intracellular | 1.2.1.-, 1.2.1.21, 1.2.1.22 | - | -
enzyme N6-(dihydrolipoyl)lysine:NAD+ oxidoreductase | H(+) + NADH(2-) + Enzyme N6-(lipoyl)lysine <-> dihydrolipoylprotein + NAD(+) | intracellular | 1.8.1.4 | Nham_0537 or Nham_1752 or Nham_0541 or Nham_0542 or Nham_1749 or Nham_1750 or Nham_1751 or Nham_3107 or Nham_3108 or Nham_3109 | -
(R)-Lactate:NAD+ oxidoreductase | H(+) + NADH(2-) + pyruvate <-> (R)-lactate + NAD(+) | intracellular | 1.1.1.28 | MetaCyc_GHP7_1138_MONOMER | -
(R)-S-Lactoylglutathione hydrolase | H(+) + (R)-lactate + glutathione <-> (R)-S-lactoylglutathionate(1-) + H2O | intracellular | 3.1.2.6 | Nham_0466 or MetaCyc_GHP7_473_MONOMER | -
(R)-S-Lactoylglutathione methylglyoxal-lyase (isomerizing) | methylglyoxal + glutathione <-> (R)-S-lactoylglutathionate(1-) | intracellular | 4.4.1.5 | Nham_2145 | -
acetaldehyde:NAD+ oxidoreductase (CoA-acetylating) | H(+) + NADH(2-) + acetyl-CoA(4-) <-> CoA + acetaldehyde + NAD(+) | intracellular | 1.2.1.10 | MetaCyc_GHP7_953_MONOMER or MetaCyc_GHP7_3161_MONOMER | -
Acetaldehyde:NADP+ oxidoreductase | H2O + NADP(+) + acetaldehyde <-> 2 H(+) + acetate + NADPH | intracellular | 1.2.1.3, 1.2.1.4, 1.2.1.5 | Nham_3110 | -
Acetyl phosphate phosphohydrolase | H2O + acetyl phosphate(2-) <-> H(+) + acetate + phosphate | intracellular | 3.6.1.7 | Nham_2164 | -
diphosphate:acetate phosphotransferase | acetyl phosphate(2-) + phosphate <-> diphosphate(3-) + acetate | intracellular | 2.7.2.12 | Nham_0865 or Nham_1895 or Nham_4372 | -
Acetate:CoA ligase (ADP-forming) | CoA + acetate + ATP <-> acetyl-CoA(4-) + ADP + phosphate | intracellular | 6.2.1.13 | Nham_0558 or Nham_2555 or MetaCyc_GHP7_567_MONOMER | -
ITP:oxaloacetate carboxy-lyase (adding ITP; phosphoenolpyruvate-forming) | H(+) + CO(2) + phosphoenolpyruvate + IDP <-> ITP(3-) + oxaloacetate | intracellular | 4.1.1.32, 4.1.1.49 | Nham_0445 or Nham_2691 | -
(S)-malate:NADP+ oxidoreductase | H(+) + oxaloacetate + NADPH <-> NADP(+) + (S)-malate | intracellular | 1.1.1.299, 1.1.1.82 | Nham_0545 | -
ATP:pyruvate,water phosphotransferase | H2O + pyruvate + ATP <-> 2 H(+) + AMP + phosphoenolpyruvate + phosphate | intracellular | 2.7.9.2 | Nham_1218 | -
Succinate:ubiquinone oxidoreductase | succinate(2-) + Ubiquinone <-> Ubiquinol + fumarate(2-) | intracellular | 1.3.5.1 | Nham_3616 or Nham_3617 or Nham_3618 or Nham_3619 | -

Subsystem: Pyruvate metabolism